output (mishakula-group/BioEMMA_article): erythro-tetrahydrobiopterin biosynthesis I
Organism: an organism or community that the file does not name
6 reactions and 2 genes.

1. GTP 7,8-8,9-dihydrolase (rxn00299_c0), EC 3.5.4.16
   H2O + GTP -> 2 H+ + Formate + 7,8-Dihydroneopterin 3'-triphosphate  (cytosol)
   Genes: BJKHBEAE_02627
   KEGG R00424; MetaNetX MNXR100453

2. formamidopyrimidine nucleoside triphosphate amidohydrolase (rxn03419_c0), EC 3.5.4.16
   H2O + Formamidopyrimidine nucleoside triphosphate <-> H+ + Formate + 2,5-Diaminopyrimidine nucleoside triphosphate  (cytosol)
   Genes: BJKHBEAE_02627
   MetaNetX MNXR105382

3. 2,5-Diaminopyrimidine nucleoside triphosphate mutase (rxn03421_c0), EC 3.5.4.16
   2,5-Diaminopyrimidine nucleoside triphosphate <-> 2,5-Diamino-6-(5'-triphosphoryl-3',4'-trihydroxy-2'-oxopentyl)- amino-4-oxopyrimidine  (cytosol)
   Genes: BJKHBEAE_02627
   KEGG R05048; MetaNetX MNXR105383

4. 2-Amino-4-hydroxy-6-(erythro-1,2,3-trihydroxypropyl) dihydropteridine triphosphate hydrolase (rxn03174_c0), EC 3.5.4.16
   2,5-Diamino-6-(5'-triphosphoryl-3',4'-trihydroxy-2'-oxopentyl)- amino-4-oxopyrimidine -> H2O + 7,8-Dihydroneopterin 3'-triphosphate  (cytosol)
   Genes: BJKHBEAE_02627
   KEGG R04639; MetaNetX MNXR105370

5. 2-amino-4-hydroxy-6-(erythro-1,2,3-trihydroxypropyl) dihydropteridine triphosphate lyase (rxn02986_c0), EC 4.2.3.12
   7,8-Dihydroneopterin 3'-triphosphate <-> Triphosphate + 6-Pyruvoyltetrahydropterin  (cytosol)
   Genes: BJKHBEAE_00817
   MetaNetX MNXR103331

6. GTP 8,9-hydrolase (rxn00302_c0), EC 3.5.4.16
   H2O + GTP -> H+ + Formamidopyrimidine nucleoside triphosphate  (cytosol)
   Genes: BJKHBEAE_02627
   MetaNetX MNXR105308

Genes: BJKHBEAE_02627, BJKHBEAE_00817